Biosynthesis of unsaturated fatty acids in Methanosphaera stadtmanae (strain ATCC 43021 / DSM 3091 / JCM 11832 / MCB-3)
Subsystem of Path2Models BMID000000141268, a genome-scale metabolic model of Methanosphaera stadtmanae (strain ATCC 43021 / DSM 3091 / JCM 11832 / MCB-3). It holds 1 reaction and 1 gene.
The model assigns no subsystems; reactions are grouped by the KEGG pathway of their KEGG reaction, so a group may be only a fragment of its pathway. Arrows are two-way because the pipeline did not curate directions.

1. Palmitoyl-CoA hydrolase, EC 3.1.2.2, 3.1.2.22
   H2O + palmitoyl-CoA <=> H(+) + palmitate + CoA  (intracellular)
   Genes: MSP_RS02255 [Msp_0447]
   KEGG R01274